Cardiolipin Biosynthesis CL(i-13:0/i-21:0/18:2(9Z,11Z)/i-19:0) (SMP0059850, PW060794)

Organism: Homo sapiens
Category: Disease

Reactions
1. NADH + Dihydroxyacetone phosphate + Hydrogen Ion => NAD + Glycerol 3-phosphate; catalyst: Glycerol-3-phosphate dehydrogenase [NAD(+)], cytoplasmic (GPD1)
2. Isotridecanoyl-CoA + Glycerol 3-phosphate => Coenzyme A + LPA(i-13:0/0:0); catalyst: Glycerol-3-phosphate acyltransferase 1, mitochondrial (GPAM)
3. LPA(i-13:0/0:0) + Isoheneicosanoyl-CoA => Coenzyme A + PA(i-13:0/i-21:0); catalyst: 1-acyl-sn-glycerol-3-phosphate acyltransferase epsilon (AGPAT5)
4. Cytidine triphosphate + PA(i-13:0/i-21:0) => CDP-DG(i-13:0/i-21:0) + Pyrophosphate; catalyst: Phosphatidate cytidylyltransferase 2 (CDS2); EC 2.7.7.41
5. CDP-DG(i-13:0/i-21:0) + Glycerol 3-phosphate => Cytidine monophosphate + PGP(i-13:0/i-21:0); catalyst: CDP-diacylglycerol--glycerol-3-phosphate 3-phosphatidyltransferase, mitochondrial (PGS1); EC 2.7.8.5
6. PGP(i-13:0/i-21:0) + Water => PG(i-13:0/i-21:0) + Phosphate; catalyst: Phosphatidylglycerophosphatase and protein-tyrosine phosphatase 1 (PTPMT1)
7. PG(i-13:0/i-21:0) + CDP-DG(18:2(9Z,11Z)/i-19:0) => Cytidine monophosphate + CL(i-13:0/i-21:0/18:2(9Z,11Z)/i-19:0); catalyst: Cardiolipin synthase (CRLS1)

Linked pathways
Glycolysis via Dihydroxyacetone phosphate

Proteins
Phosphatidate cytidylyltransferase 2 (CDS2, O95674); Cardiolipin synthase (CRLS1, Q9UJA2); CDP-diacylglycerol--glycerol-3-phosphate 3-phosphatidyltransferase, mitochondrial (PGS1, Q32NB8); Glycerol-3-phosphate acyltransferase 1, mitochondrial (GPAM, Q9HCL2); Glycerol-3-phosphate dehydrogenase [NAD(+)], cytoplasmic (GPD1, P21695); Phosphatidylglycerophosphatase and protein-tyrosine phosphatase 1 (PTPMT1, Q8WUK0); 1-acyl-sn-glycerol-3-phosphate acyltransferase epsilon (AGPAT5, Q9NUQ2)

Metabolites
CDP-DG(18:2(9Z,11Z)/i-19:0); CDP-DG(i-13:0/i-21:0); CL(i-13:0/i-21:0/18:2(9Z,11Z)/i-19:0); Coenzyme A; Cytidine monophosphate; Cytidine triphosphate; Dihydroxyacetone phosphate; Glycerol 3-phosphate; Hydrogen Ion; Isoheneicosanoyl-CoA; Isotridecanoyl-CoA; LPA(i-13:0/0:0); NAD; NADH; PA(i-13:0/i-21:0); PG(i-13:0/i-21:0); PGP(i-13:0/i-21:0); Phosphate; Pyrophosphate; Water

Summary
Cardiolipin (CL) is an important component of the inner mitochondrial membrane where it constitutes about 20% of the total lipid composition. It is essential for the optimal function of numerous enzymes that are involved in mitochondrial energy metabolism. (Wikipedia) Cardiolipin biosynthesis occurs mainly in the mitochondria, but there also exists an alternative synthesis route for CDP-diacylglycerol that takes place in the endoplasmic reticulum. This second route may supplement this pathway. All membrane-localized enzymes are coloured dark green in the image. First, dihydroxyacetone phosphate (or glycerone phosphate) from glycolysis is used by the cytosolic enzyme glycerol-3-phosphate dehydrogenase [NAD(+)] to synthesize sn-glycerol 3-phosphate. Second, the mitochondrial outer membrane enzyme glycerol-3-phosphate acyltransferase esterifies an acyl-group to the sn-1 position of sn-glycerol 3-phosphate to form 1-acyl-sn-glycerol 3-phosphate (lysophosphatidic acid or LPA). Third, the enzyme 1-acyl-sn-glycerol-3-phosphate acyltransferase converts LPA into phosphatidic acid (PA or 1,2-diacyl-sn-glycerol 3-phosphate) by esterifying an acyl-group to the sn-2 position of the glycerol backbone. PA is then transferred to the inner mitochondrial membrane to continue cardiolipin synthesis. Fourth, magnesium-dependent phosphatidate cytidylyltransferase catalyzes the conversion of PA into CDP-diacylglycerol. Fifth, CDP-diacylglycerol--glycerol-3-phosphate 3-phosphatidyltransferase synthesizes phosphatidylglycerophosphate (PGP). Sixth, phosphatidylglycerophosphatase and protein-tyrosine phosphatase dephosphorylates PGP to form phosphatidylglycerol (PG). Last, cardiolipin synthase catalyzes the synthesis of cardiolipin by transferring a phosphatidyl group from a second CDP-diacylglycerol to PG. It requires a divalent metal cation cofactor. Newly synthesized cardiolipins undergo remodeling, a process carried out by the enzyme tafazzin. A mutated tafazzin gene disrupts this post-synthetic remodeling and causes Barth syndrome (BTHS), an X-linked human disease (PMID: 16973164). BTHS patients seem to lack acyl specificity and consequently, many potential cardiolipin species can exist (PMID: 16226238).

References
PMID 16678169, PMID 21173190, PMID 22409430, PMID 18238778, PMID 16460752, PMID 24549054, PMID 7772607, PMID 14702039, PMID 17974005